Pathway: Metabolic pathways - Pseudoalteromonas translucida TAC125 (part 6 of 8)
KEGG pathway pha01100
Organism: Pseudoalteromonas translucida TAC125 (Prokaryotes > Bacteria > other Gammaproteobacteria > Pseudoalteromonas)
Projected from a reference pathway through KEGG orthologs, so not all of it need apply to this organism.

Further reactions:
* 2-Oxoadipate <=> Glutaryl-CoA. 2-Oxoadipate + CoA + NAD+ <=> Glutaryl-CoA + CO2 + NADH + H+ (R01933, EC 1.2.1.-). Catalysed by dihydrolipoyl dehydrogenase: lpd, PSHAa0758; 2-oxoglutarate dehydrogenase E2 component (dihydrolipoamide succinyltransferase): sucB.
* Malonyl-[acyl-carrier protein] + Hexadecanoyl-[acp] <=> 3-Oxostearoyl-[acp]. Hexadecanoyl-[acp] + Malonyl-[acyl-carrier protein] <=> 3-Oxostearoyl-[acp] + Acyl-carrier protein + CO2 (R07762, EC 2.3.1.179, 2.3.1.41). Catalysed by 3-oxoacyl-[acyl-carrier-protein] synthase I: fabB, PSHAb0407; 3-oxoacyl-[acyl-carrier-protein] synthase II: fabF, PSHAb0410.
* 3-Oxostearoyl-[acp] <=> (3R)-3-Hydroxyoctadecanoyl-[acyl-carrier protein]. 3-Oxostearoyl-[acp] + NADPH + H+ <=> (3R)-3-Hydroxyoctadecanoyl-[acyl-carrier protein] + NADP+ (R07763, EC 1.1.1.100). Catalysed by 3-oxoacyl-[acyl-carrier protein] reductase: PSHAa0894, PSHAa1460, fabG, PSHAa2151, PSHAb0409.
* (3R)-3-Hydroxyoctadecanoyl-[acyl-carrier protein] <=> (2E)-Octadecenoyl-[acp]. (3R)-3-Hydroxyoctadecanoyl-[acyl-carrier protein] <=> (2E)-Octadecenoyl-[acp] + H2O (R07764, EC 2.3.1.-, 4.2.1.-). Catalysed by 3-hydroxyacyl-[acyl-carrier-protein] dehydratase: fabZ.
* Retinol <=> Retinal. Retinol + NAD+ <=> Retinal + NADH + H+ (R02124, EC 1.1.1.1). Catalysed by S-(hydroxymethyl)glutathione dehydrogenase / alcohol dehydrogenase: adhC (PSHAa1386), adhC (PSHAa2213); alcohol dehydrogenase, propanol-preferring: adhP (PSHAb0511).
* CoA <=> Acyl-carrier protein. CoA + Apo-[acyl-carrier protein] <=> Adenosine 3',5'-bisphosphate + Acyl-carrier protein (R01625, EC 2.7.8.-). Catalysed by 4'-phosphopantetheinyl transferase: PSHAa1251.
* Acyl-carrier protein <=> Pantetheine 4'-phosphate. Acyl-carrier protein + H2O <=> Pantetheine 4'-phosphate + Apo-[acyl-carrier protein] (R01623, EC 3.1.4.14). Catalysed by acyl carrier protein phosphodiesterase: PSHAa2467.
* Pantetheine 4'-phosphate <=> Dephospho-CoA. Dephospho-CoA + H2O <=> Pantetheine 4'-phosphate + AMP (R03036, EC 3.6.1.9). Catalysed by nucleoside triphosphate diphosphatase: mazG (PSHAa0740).
* Acetoacetyl-CoA <=> Acetoacetate. Succinyl-CoA + Acetoacetate <=> Succinate + Acetoacetyl-CoA (R00410, EC 2.8.3.5). Catalysed by 3-oxoacid CoA-transferase subunit A: PSHAa1447, PSHAa2943; 3-oxoacid CoA-transferase subunit B: atoA (PSHAa1446), PSHAa2942.
* Acetoacetyl-CoA <=> (S)-3-Hydroxybutanoyl-CoA. (S)-3-Hydroxybutanoyl-CoA + NADP+ <=> Acetoacetyl-CoA + NADPH + H+ (R01976, EC 1.1.1.157). Catalysed by 3-hydroxybutyryl-CoA dehydrogenase: bhbD.
* (S)-3-Hydroxybutanoyl-CoA <=> (R)-3-Hydroxybutanoyl-CoA (R03276, EC 5.1.2.3). Catalysed by 3-hydroxyacyl-CoA dehydrogenase / enoyl-CoA hydratase / 3-hydroxybutyryl-CoA epimerase: fadJ; 3-hydroxyacyl-CoA dehydrogenase / enoyl-CoA hydratase / 3-hydroxybutyryl-CoA epimerase / enoyl-CoA isomerase: fadB.
* Crotonoyl-CoA <=> Butanoyl-CoA. Butanoyl-CoA + NAD+ <=> Crotonoyl-CoA + NADH + H+ (R01171, EC 1.3.1.44). Catalysed by enoyl-[acyl-carrier protein] reductase / trans-2-enoyl-CoA reductase (NAD+): PSHAa2242.
* Propanoyl-CoA <=> 2-Methylacetoacetyl-CoA. Propanoyl-CoA + Acetyl-CoA <=> CoA + 2-Methylacetoacetyl-CoA (R00927, EC 2.3.1.16). Catalysed by acetyl-CoA acyltransferase: fadA, fadI.
* Propanoyl-CoA <=> Enzyme N6-(S-propyldihydrolipoyl)lysine. Propanoyl-CoA + Enzyme N6-(dihydrolipoyl)lysine <=> CoA + Enzyme N6-(S-propyldihydrolipoyl)lysine (R10998, EC 2.3.1.168). Catalysed by 2-oxoisovalerate dehydrogenase E2 component (dihydrolipoyl transacylase): dbT.
* 2,5-Dichloro-4-oxohex-2-enedioate <=> 2,5-Dichloro-carboxymethylenebut-2-en-4-olide. 2,5-Dichloro-carboxymethylenebut-2-en-4-olide + H2O <=> 2,5-Dichloro-4-oxohex-2-enedioate (R06835, EC 3.1.1.45). Catalysed by carboxymethylenebutenolidase: PSHAa2188.
* L-Glutamate <=> L-Glutamine. L-Glutamine + H2O <=> L-Glutamate + Ammonia (R00256, EC 3.5.1.2, 6.3.5.5). Catalysed by glutaminase: PSHAa2335; carbamoyl-phosphate synthase large subunit: carB; carbamoyl-phosphate synthase small subunit: carA.
* 2-Oxoglutaramate <=> 2-Oxoglutarate. 2-Oxoglutaramate + H2O <=> 2-Oxoglutarate + Ammonia (R00269, EC 3.5.1.3). Catalysed by omega-amidase: putative C-N hydrolase (PSHAa2921).
* L-Glutamate <=> D-Glutamate (R00260, EC 5.1.1.3). Catalysed by glutamate racemase: murI (PSHAa0252).
* 2-Oxoglutarate <=> L-Glutamate. 2 L-Glutamate + NADP+ <=> L-Glutamine + 2-Oxoglutarate + NADPH + H+ (R00114, EC 1.4.1.13). Catalysed by glutamate synthase (NADPH) large chain: gltB; glutamate synthase (NADPH) small chain: gltD.
* L-Glutamate <=> (S)-1-Pyrroline-5-carboxylate. (S)-1-Pyrroline-5-carboxylate + NAD+ + 2 H2O <=> L-Glutamate + NADH + H+ (R00707, EC 1.2.1.88). Catalysed by RHH-type transcriptional regulator, proline utilization regulon repressor / proline dehydrogenase / delta 1-pyrroline-5-carboxylate dehydrogenase: putA.
* 2-Oxoglutarate <=> L-Glutamate. L-Glutamate + NAD+ + H2O <=> 2-Oxoglutarate + Ammonia + NADH + H+ (R00243, EC 1.4.1.2). Catalysed by glutamate dehydrogenase: PSHAa1670.
* Glyoxylate <=> Glycolate. Glycolate + NADP+ <=> Glyoxylate + NADPH + H+ (R00465, EC 1.1.1.79). Catalysed by glyoxylate/hydroxypyruvate reductase: PSHAa2153.
* (4R)-4-Hydroxy-2-oxoglutarate <=> L-erythro-4-Hydroxyglutamate. L-erythro-4-Hydroxyglutamate + 2-Oxoglutarate <=> (4R)-4-Hydroxy-2-oxoglutarate + L-Glutamate (R05052, EC 2.6.1.1). Catalysed by aspartate aminotransferase: aspC.
* L-erythro-4-Hydroxyglutamate <=> L-1-Pyrroline-3-hydroxy-5-carboxylate. L-1-Pyrroline-3-hydroxy-5-carboxylate + NAD+ + 2 H2O <=> L-erythro-4-Hydroxyglutamate + NADH + H+ (R04444, EC 1.2.1.88). Catalysed by RHH-type transcriptional regulator, proline utilization regulon repressor / proline dehydrogenase / delta 1-pyrroline-5-carboxylate dehydrogenase: putA.
* L-erythro-4-Hydroxyglutamate <=> L-1-Pyrroline-3-hydroxy-5-carboxylate. L-1-Pyrroline-3-hydroxy-5-carboxylate + NADP+ + 2 H2O <=> L-erythro-4-Hydroxyglutamate + NADPH + H+ (R04445, EC 1.2.1.88). Catalysed by RHH-type transcriptional regulator, proline utilization regulon repressor / proline dehydrogenase / delta 1-pyrroline-5-carboxylate dehydrogenase: putA.
* L-erythro-4-Hydroxyglutamate <=> L-4-Hydroxyglutamate semialdehyde. L-erythro-4-Hydroxyglutamate + NADH + H+ <=> L-4-Hydroxyglutamate semialdehyde + NAD+ + H2O (R05051, EC 1.2.1.88). Catalysed by RHH-type transcriptional regulator, proline utilization regulon repressor / proline dehydrogenase / delta 1-pyrroline-5-carboxylate dehydrogenase: putA.
* Glycine <=> L-2-Amino-3-oxobutanoic acid. Acetyl-CoA + Glycine <=> CoA + L-2-Amino-3-oxobutanoic acid (R00371, EC 2.3.1.29). Catalysed by glycine C-acetyltransferase: kbl (PSHAa2316).
* Glycine <=> L-Threonine. L-Threonine <=> Glycine + Acetaldehyde (R00751, EC 4.1.2.48). Catalysed by threonine aldolase: ltaE (PSHAb0295).
* L-Threonine <=> L-2-Amino-3-oxobutanoic acid. L-Threonine + NAD+ <=> L-2-Amino-3-oxobutanoic acid + NADH + H+ (R01465, EC 1.1.1.103). Catalysed by threonine 3-dehydrogenase: tdh (PSHAa2315).
* Acetate <=> Acetyl adenylate. ATP + Acetate <=> Diphosphate + Acetyl adenylate (R00316, EC 6.2.1.1). Catalysed by acetyl-CoA synthetase: acs.
* Acetyl adenylate <=> Acetyl-CoA. Acetyl adenylate + CoA <=> AMP + Acetyl-CoA (R00236, EC 6.2.1.1). Catalysed by acetyl-CoA synthetase: acs.
* Acetaldehyde <=> Acetate. Acetaldehyde + NADP+ + H2O <=> Acetate + NADPH + H+ (R00711, EC 1.2.1.-). Catalysed by aldehyde dehydrogenase: aldB (PSHAb0219).
* Pyruvate <=> Acetyl-CoA. Pyruvate + CoA + NAD+ <=> Acetyl-CoA + CO2 + NADH + H+ (R00209, EC 1.2.1.104). Catalysed by pyruvate dehydrogenase E1 component: aceE (PSHAa0391); dihydrolipoyl dehydrogenase: lpd, PSHAa0758; pyruvate dehydrogenase E2 component (dihydrolipoyllysine-residue acetyltransferase): aceF (PSHAa0392).
* Pyruvate <=> L-Cysteine. L-Cysteine + H2O <=> Hydrogen sulfide + Pyruvate + Ammonia (R00782, EC 4.4.1.13). Catalysed by cysteine-S-conjugate beta-lyase: metC.
* L-Cystine <=> Thiocysteine. L-Cystine + H2O <=> Pyruvate + Ammonia + Thiocysteine (R02408, EC 4.4.1.13). Catalysed by cysteine-S-conjugate beta-lyase: metC.
* L-Cysteate <=> 3-Sulfopyruvate. L-Cysteate + 2-Oxoglutarate <=> 3-Sulfopyruvate + L-Glutamate (R02433, EC 2.6.1.1). Catalysed by aspartate aminotransferase: aspC.
* D-Alanine <=> D-Alanyl-D-alanine. ATP + 2 D-Alanine <=> ADP + Orthophosphate + D-Alanyl-D-alanine (R01150, EC 6.3.2.4). Catalysed by D-alanine-D-alanine ligase: ddlB (PSHAa2502).
* Pyruvate <=> Mercaptopyruvate. Mercaptopyruvate + Thioredoxin <=> Hydrogen sulfide + Pyruvate + Thioredoxin disulfide (R03105, EC 2.8.1.2). Catalysed by thiosulfate/3-mercaptopyruvate sulfurtransferase: sseA (PSHAa0459).
* 3-Sulfinylpyruvate <=> 3-Sulfino-L-alanine. 3-Sulfino-L-alanine + 2-Oxoglutarate <=> 3-Sulfinylpyruvate + L-Glutamate (R02619, EC 2.6.1.1). Catalysed by aspartate aminotransferase: aspC.
* L-Cysteine + [Enzyme]-cysteine <=> [Enzyme]-S-sulfanylcysteine. [Enzyme]-cysteine + L-Cysteine <=> [Enzyme]-S-sulfanylcysteine + L-Alanine (R07460, EC 2.8.1.7). Catalysed by cysteine desulfurase: PSHAa1138, iscS (PSHAa2671), iscS (PSHAb0099).
* Mercaptopyruvate <=> L-Cysteine. L-Cysteine + 2-Oxoglutarate <=> Mercaptopyruvate + Glutamate (R00896, EC 2.6.1.1). Catalysed by aspartate aminotransferase: aspC.
* Methylglyoxal <=> Hydroxyacetone. Methylglyoxal + NADPH + H+ <=> Hydroxyacetone + NADP+ (R02528, EC 1.1.1.-). Catalysed by NADP-dependent alcohol dehydrogenase: PSHAa0574.
* Phosphoenolpyruvate <=> Pyruvate. Nucleoside triphosphate + Pyruvate <=> NDP + Phosphoenolpyruvate (R02320, EC 2.7.1.40). Catalysed by pyruvate kinase: pykA.
* Oxaloacetate <=> L-Aspartate. L-Aspartate + H2O + Oxygen <=> Oxaloacetate + Ammonia + Hydrogen peroxide (R00357, EC 1.4.3.16). Catalysed by L-aspartate oxidase: nadB.
* Oxaloacetate <=> Pyruvate. Oxaloacetate + 2 Sodium cation <=> Pyruvate + CO2 + 2 Sodium cation (R12212, EC 7.2.4.2). Catalysed by oxaloacetate decarboxylase (Na+ extruding) subunit alpha: oadA (PSHAa0539); oxaloacetate decarboxylase (Na+ extruding) subunit gamma: oadG (PSHAa0538); carboxybiotin decarboxylase: oadB (PSHAa0540).
* Glyoxylate <=> Glycolate. Glycolate + NAD+ <=> Glyoxylate + NADH + H+ (R00717, EC 1.1.1.29). Catalysed by glycerate dehydrogenase: PSHAa2619.
* 2-Oxoglutarate <=> Succinyl-CoA. 2-Oxoglutarate + CoA + NAD+ <=> Succinyl-CoA + CO2 + NADH + H+ (R08549, EC 1.2.1.105). Catalysed by 2-oxoglutarate dehydrogenase E1 component: sucA; dihydrolipoyl dehydrogenase: lpd, PSHAa0758; 2-oxoglutarate dehydrogenase E2 component (dihydrolipoamide succinyltransferase): sucB.
* D-Glutamate <=> D-Glutamine. D-Glutamine + H2O <=> D-Glutamate + Ammonia (R01579, EC 3.5.1.2). Catalysed by glutaminase: PSHAa2335.
* 2-Hydroxy-6-oxoocta-2,4,7-trienoate <=> 3-Vinylcatechol. 3-Vinylcatechol + Oxygen <=> 2-Hydroxy-6-oxoocta-2,4,7-trienoate (R05404, EC 1.13.11.2). Catalysed by catechol 2,3-dioxygenase: PSHAa1149.
* 2-Methylprop-2-enoyl-CoA <=> (S)-3-Hydroxyisobutyryl-CoA. 2-Methylprop-2-enoyl-CoA + H2O <=> (S)-3-Hydroxyisobutyryl-CoA (R04224, EC 4.2.1.17). Catalysed by enoyl-CoA hydratase: paaF; 3-hydroxyacyl-CoA dehydrogenase / enoyl-CoA hydratase / 3-hydroxybutyryl-CoA epimerase: fadJ; 3-hydroxyacyl-CoA dehydrogenase / enoyl-CoA hydratase / 3-hydroxybutyryl-CoA epimerase / enoyl-CoA isomerase: fadB.
* (S)-3-Hydroxyisobutyrate <=> (S)-Methylmalonate semialdehyde. (S)-3-Hydroxyisobutyrate + NAD+ <=> (S)-Methylmalonate semialdehyde + NADH + H+ (R05066, EC 1.1.1.31). Catalysed by 3-hydroxyisobutyrate dehydrogenase: PSHAa1459.
* (S)-Methylmalonate semialdehyde <=> Propanoyl-CoA. (S)-Methylmalonate semialdehyde + CoA + NAD+ <=> Propanoyl-CoA + CO2 + NADH + H+ (R00935, EC 1.2.1.27). Catalysed by malonate-semialdehyde dehydrogenase (acetylating) / methylmalonate-semialdehyde dehydrogenase: PSHAa1455.
* 2-Methylpropanoyl-CoA <=> [Dihydrolipoyllysine-residue (2-methylpropanoyl)transferase] S-(2-methylpropanoyl)dihydrolipoyllysine. 2-Methylpropanoyl-CoA + Enzyme N6-(dihydrolipoyl)lysine <=> CoA + [Dihydrolipoyllysine-residue (2-methylpropanoyl)transferase] S-(2-methylpropanoyl)dihydrolipoyllysine (R02662, EC 2.3.1.168). Catalysed by 2-oxoisovalerate dehydrogenase E2 component (dihydrolipoyl transacylase): dbT.
* (9Z,12Z,15Z)-Octadecatrienoic acid <=> Phosphatidylcholine. Phosphatidylcholine + H2O <=> 1-Acyl-sn-glycero-3-phosphocholine + (9Z,12Z,15Z)-Octadecatrienoic acid (R07859, EC 3.1.1.4). Catalysed by phospholipase A1/A2: pldA (PSHAa0175).
* (9Z,12Z,15Z)-Octadecatrienoic acid <=> Phosphatidylcholine. Phosphatidylcholine + H2O <=> 2-Acyl-sn-glycero-3-phosphocholine + (9Z,12Z,15Z)-Octadecatrienoic acid (R07860, EC 3.1.1.32). Catalysed by phospholipase A1/A2: pldA.
* Phenylpyruvate <=> 2-Hydroxyphenylacetate. Phenylpyruvate + Oxygen <=> 2-Hydroxyphenylacetate + CO2 (R01372, EC 1.13.11.27). Catalysed by 4-hydroxyphenylpyruvate dioxygenase: melA.
* 2-Phenylacetamide <=> Phenylacetic acid. 2-Phenylacetamide + H2O <=> Phenylacetic acid + Ammonia (R02540, EC 3.5.1.4). Catalysed by amidase: PSHAa0910.
* L-Phenylalanine <=> L-Tyrosine. Tetrahydrobiopterin + L-Phenylalanine + Oxygen <=> Dihydrobiopterin + L-Tyrosine + H2O (R01795, EC 1.14.16.1). Catalysed by phenylalanine-4-hydroxylase: phhA (PSHAa2043).
* Itaconate <=> Itaconyl-CoA. ATP + Itaconate + CoA <=> ADP + Orthophosphate + Itaconyl-CoA (R02404, EC 6.2.1.5). Catalysed by succinyl-CoA synthetase alpha subunit: sucD; succinyl-CoA synthetase beta subunit: sucC.
* Glycerone phosphate <=> Methylglyoxal. Glycerone phosphate <=> Methylglyoxal + Orthophosphate (R01016, EC 4.2.3.3). Catalysed by methylglyoxal synthase: mgsA (PSHAa2175).
* GTP <=> GMP. GTP + H2O <=> GMP + Diphosphate (R00426, EC 3.6.1.9). Catalysed by nucleoside triphosphate diphosphatase: mazG.
* GTP <=> Guanosine 3'-diphosphate 5'-triphosphate. ATP + GTP <=> AMP + Guanosine 3'-diphosphate 5'-triphosphate (R00429, EC 2.7.6.5). Catalysed by GTP pyrophosphokinase: relA (PSHAa0739); GTP diphosphokinase / guanosine-3',5'-bis(diphosphate) 3'-diphosphatase: spoT (PSHAa2793).
* Guanosine 3'-diphosphate 5'-triphosphate <=> Guanosine 3',5'-bis(diphosphate). Guanosine 3'-diphosphate 5'-triphosphate + H2O <=> Guanosine 3',5'-bis(diphosphate) + Orthophosphate (R03409, EC 3.6.1.11, 3.6.1.40). Catalysed by exopolyphosphatase / guanosine-5'-triphosphate,3'-diphosphate pyrophosphatase: gppA (PSHAa0115).
* Guanosine 3',5'-bis(diphosphate) <=> GDP. Guanosine 3',5'-bis(diphosphate) + H2O <=> GDP + Diphosphate (R00336, EC 3.1.7.2). Catalysed by GTP diphosphokinase / guanosine-3',5'-bis(diphosphate) 3'-diphosphatase: spoT.
* GDP <=> GTP. GTP + Pyruvate <=> GDP + Phosphoenolpyruvate (R00430, EC 2.7.1.40). Catalysed by pyruvate kinase: pykA.
* GMP <=> Guanosine. ATP + Guanosine <=> ADP + GMP (R01228, EC 2.7.1.73). Catalysed by inosine kinase: gsk (PSHAa2334).
* Xanthosine 5'-phosphate <=> Xanthosine. Xanthosine 5'-phosphate + H2O <=> Xanthosine + Orthophosphate (R02719, EC 3.1.3.5). Catalysed by 5'/3'-nucleotidase: surE; 5'-nucleotidase / UDP-sugar diphosphatase: PSHAa2167, ushA.
* Xanthosine <=> Xanthine. Xanthosine + Orthophosphate <=> Xanthine + alpha-D-Ribose 1-phosphate (R02297, EC 2.4.2.1). Catalysed by purine-nucleoside phosphorylase: deoD; purine/pyrimidine-nucleoside phosphorylase: PSHAa0672.
* dGTP <=> dGMP. dGTP + H2O <=> dGMP + Diphosphate (R01855, EC 3.6.1.-). Catalysed by XTP/dITP diphosphohydrolase: rdgB (PSHAa2608).
* dGTP <=> Deoxyguanosine. dGTP + H2O <=> Deoxyguanosine + Triphosphate (R01856, EC 3.1.5.1). Catalysed by dGTPase: dgt (PSHAa1274), dgt (PSHAb0109).
* Deoxyguanosine <=> dGMP. dGMP + H2O <=> Deoxyguanosine + Orthophosphate (R01968, EC 3.1.3.5). Catalysed by 5'/3'-nucleotidase: surE; 5'-nucleotidase / UDP-sugar diphosphatase: PSHAa2167, ushA.
* Deoxyguanosine <=> Guanine. Deoxyguanosine + Orthophosphate <=> Guanine + 2-Deoxy-D-ribose 1-phosphate (R01969, EC 2.4.2.1). Catalysed by purine-nucleoside phosphorylase: deoD.
* Dihydrofolate <=> Folate. Dihydrofolate + NAD+ <=> Folate + NADH + H+ (R02235, EC 1.5.1.3). Catalysed by dihydrofolate reductase: folA.
* Folate <=> Tetrahydrofolate. Tetrahydrofolate + 2 NAD+ <=> Folate + 2 NADH + 2 H+ (R00937, EC 1.5.1.3). Catalysed by dihydrofolate reductase: folA.
* Tetrahydrofolate <=> 10-Formyltetrahydrofolate. 10-Formyltetrahydrofolate + H2O <=> Formate + Tetrahydrofolate (R00944, EC 3.5.1.10). Catalysed by formyltetrahydrofolate deformylase: purU (PSHAa0701).
* Folinic acid <=> 5,10-Methenyltetrahydrofolate. ATP + Folinic acid + H+ <=> ADP + Orthophosphate + 5,10-Methenyltetrahydrofolate (R02301, EC 6.3.3.2). Catalysed by 5-formyltetrahydrofolate cyclo-ligase: PSHAa0668.
* Tetrahydrofolate <=> 10-Formyltetrahydrofolate. L-Methionyl-tRNA + 10-Formyltetrahydrofolate <=> Tetrahydrofolate + N-Formylmethionyl-tRNA (R03940, EC 2.1.2.9). Catalysed by methionyl-tRNA formyltransferase: fmt (PSHAa0022).
* Tetrahydrofolate <=> 5,10-Methenyltetrahydrofolate. 5'-Phosphoribosylglycinamide + 5,10-Methenyltetrahydrofolate + H2O <=> 5'-Phosphoribosyl-N-formylglycinamide + Tetrahydrofolate (R04326, EC 2.1.2.2). Catalysed by phosphoribosylglycinamide formyltransferase 1: purN.
* Folate <=> Tetrahydrofolate. Tetrahydrofolate + 2 NADP+ <=> Folate + 2 NADPH + 2 H+ (R00940, EC 1.5.1.3). Catalysed by dihydrofolate reductase: folA.
* Dihydrofolate <=> Folate. Dihydrofolate + NADP+ <=> Folate + NADPH + H+ (R02236, EC 1.5.1.3). Catalysed by dihydrofolate reductase: folA.
* L-Methionine <=> Methanethiol. O-Acetyl-L-homoserine + Methanethiol <=> L-Methionine + Acetate (R00651, EC 2.5.1.49). Catalysed by O-acetylhomoserine (thiol)-lyase: PSHAb0477.
* Thiosulfate <=> Sulfite. Thiosulfate + Cyanide ion <=> Sulfite + Thiocyanate (R01931, EC 2.8.1.1). Catalysed by thiosulfate/3-mercaptopyruvate sulfurtransferase: sseA; thiosulfate sulfurtransferase: glpE (PSHAa2314); thiosulfate sulfurtransferase: PSHAa2836.
* P1,P4-Bis(5'-adenosyl)tetraphosphate <=> ADP. P1,P4-Bis(5'-adenosyl)tetraphosphate + H2O <=> 2 ADP (R00125, EC 3.6.1.41). Catalysed by bis(5'-nucleosyl)-tetraphosphatase (symmetrical): apaH (PSHAa2637).
* AMP <=> Adenine. AMP + H2O <=> Adenine + D-Ribose 5-phosphate (R00182, EC 3.2.2.4). Catalysed by pyrimidine/purine-5'-nucleotide nucleosidase: PSHAb0469.
* Adenosine <=> Adenine. Adenosine + Orthophosphate <=> Adenine + alpha-D-Ribose 1-phosphate (R01561, EC 2.4.2.1). Catalysed by purine-nucleoside phosphorylase: deoD; purine-nucleoside/S-methyl-5'-thioadenosine phosphorylase / adenosine deaminase: PSHAa0934; purine/pyrimidine-nucleoside phosphorylase: PSHAa0672.
* AMP <=> Adenine. AMP + Diphosphate <=> Adenine + 5-Phospho-alpha-D-ribose 1-diphosphate (R00190, EC 2.4.2.7). Catalysed by adenine phosphoribosyltransferase: apt (PSHAa1200).
* ATP <=> AMP. ATP + H2O <=> AMP + Diphosphate (R00087, EC 3.6.1.9). Catalysed by nucleoside triphosphate diphosphatase: mazG.
* 3',5'-Cyclic AMP <=> AMP. 3',5'-Cyclic AMP + H2O <=> AMP (R00191, EC 3.1.4.53). Catalysed by 3',5'-cyclic-AMP phosphodiesterase: conserved protein of unknown function (PSHAa0439), cpdA (PSHAa2589).
* dATP <=> dADP. dATP + Pyruvate <=> dADP + Phosphoenolpyruvate (R01138, EC 2.7.1.40). Catalysed by pyruvate kinase: pykA.
* dADP <=> dAMP. ATP + dAMP <=> ADP + dADP (R01547, EC 2.7.4.3). Catalysed by adenylate kinase: adk.
* dAMP <=> Deoxyadenosine. dAMP + H2O <=> Deoxyadenosine + Orthophosphate (R02088, EC 3.1.3.5). Catalysed by 5'/3'-nucleotidase: surE; 5'-nucleotidase / UDP-sugar diphosphatase: PSHAa2167, ushA.
* Deoxyadenosine <=> Deoxyinosine. Deoxyadenosine + H2O <=> Deoxyinosine + Ammonia (R02556, EC 3.5.4.4). Catalysed by adenosine deaminase: add.
* Deoxyadenosine <=> Adenine. Deoxyadenosine + Orthophosphate <=> Adenine + 2-Deoxy-D-ribose 1-phosphate (R02557, EC 2.4.2.1). Catalysed by purine-nucleoside phosphorylase: deoD.
* L-Methionine <=> Methanethiol. L-Methionine + H2O <=> Methanethiol + Ammonia + 2-Oxobutanoate (R00654, EC 4.4.1.11). Catalysed by methionine-gamma-lyase: mdeA (PSHAa2044).
* L-Methionine <=> L-Methionine S-oxide. L-Methionine + Thioredoxin disulfide + H2O <=> L-Methionine S-oxide + Thioredoxin (R02025, EC 1.8.4.14). Catalysed by L-methionine (R)-S-oxide reductase: PSHAa0955, PSHAa1681.
* Cob(I)yrinate a,c diamide <=> Adenosyl cobyrinate a,c diamide. Cob(I)yrinate a,c diamide + ATP <=> Adenosyl cobyrinate a,c diamide + Triphosphate (R05220, EC 2.5.1.17). Catalysed by cob(I)alamin adenosyltransferase: btuR.
* 1-(5'-Phosphoribosyl)-5-amino-4-imidazolecarboxamide <=> 5-Amino-4-imidazolecarboxyamide. 1-(5'-Phosphoribosyl)-5-amino-4-imidazolecarboxamide + Diphosphate <=> 5-Amino-4-imidazolecarboxyamide + 5-Phospho-alpha-D-ribose 1-diphosphate (R04378, EC 2.4.2.7). Catalysed by adenine phosphoribosyltransferase: apt.
* IMP <=> Inosine. ATP + Inosine <=> ADP + IMP (R01131, EC 2.7.1.73). Catalysed by inosine kinase: gsk.
* Hypoxanthine <=> Deoxyinosine. Deoxyinosine + Orthophosphate <=> Hypoxanthine + 2-Deoxy-D-ribose 1-phosphate (R02748, EC 2.4.2.1). Catalysed by purine-nucleoside phosphorylase: deoD.
* Dimethylallyl diphosphate <=> tRNA containing 6-isopentenyladenosine. Dimethylallyl diphosphate + tRNA adenine <=> Diphosphate + tRNA containing 6-isopentenyladenosine (R01122, EC 2.5.1.75). Catalysed by tRNA dimethylallyltransferase: miaA (PSHAa0270).
* 3-Methyl-2-oxobutanoic acid <=> L-Valine. L-Valine + Pyruvate <=> 3-Methyl-2-oxobutanoic acid + L-Alanine (R01215, EC 2.6.1.66). Catalysed by valine--pyruvate aminotransferase: avtA (PSHAa1703); alanine-synthesizing transaminase: yfbQ.
* 3-Methyl-2-oxobutanoic acid <=> L-Valine. L-Valine + H2O + NAD+ <=> 3-Methyl-2-oxobutanoic acid + Ammonia + NADH + H+ (R01434, EC 1.4.1.9). Catalysed by leucine dehydrogenase: bcd (PSHAa1167).
* 3-Methyl-2-oxobutanoic acid <=> [Dihydrolipoyllysine-residue (2-methylpropanoyl)transferase] S-(2-methylpropanoyl)dihydrolipoyllysine. 3-Methyl-2-oxobutanoic acid + Enzyme N6-(lipoyl)lysine <=> [Dihydrolipoyllysine-residue (2-methylpropanoyl)transferase] S-(2-methylpropanoyl)dihydrolipoyllysine + CO2 (R01701, EC 1.2.4.4). Catalysed by 2-oxoisovalerate dehydrogenase E1 component subunit alpha: BckdhA; 2-oxoisovalerate dehydrogenase E1 component subunit beta: bkdA2.
* 2-Oxobutanoate <=> 2-(alpha-Hydroxypropyl)thiamine diphosphate. 2-Oxobutanoate + Thiamin diphosphate <=> 2-(alpha-Hydroxypropyl)thiamine diphosphate + CO2 (R10996, EC 1.2.4.4). Catalysed by 2-oxoisovalerate dehydrogenase E1 component subunit alpha: BckdhA; 2-oxoisovalerate dehydrogenase E1 component subunit beta: bkdA2.
* 2-(alpha-Hydroxypropyl)thiamine diphosphate <=> Enzyme N6-(S-propyldihydrolipoyl)lysine. 2-(alpha-Hydroxypropyl)thiamine diphosphate + Enzyme N6-(lipoyl)lysine <=> Enzyme N6-(S-propyldihydrolipoyl)lysine + Thiamin diphosphate (R10997, EC 1.2.4.4). Catalysed by 2-oxoisovalerate dehydrogenase E1 component subunit alpha: BckdhA; 2-oxoisovalerate dehydrogenase E1 component subunit beta: bkdA2.
* (S)-3-Methyl-2-oxopentanoic acid <=> L-Isoleucine. L-Isoleucine + NAD+ + H2O <=> (S)-3-Methyl-2-oxopentanoic acid + Ammonia + NADH + H+ (R02196, EC 1.4.1.9). Catalysed by leucine dehydrogenase: bcd.
* (S)-3-Methyl-2-oxopentanoic acid <=> [Dihydrolipoyllysine-residue (2-methylpropanoyl)transferase] S-(2-methylbutanoyl)dihydrolipoyllysine. (S)-3-Methyl-2-oxopentanoic acid + Enzyme N6-(lipoyl)lysine <=> [Dihydrolipoyllysine-residue (2-methylpropanoyl)transferase] S-(2-methylbutanoyl)dihydrolipoyllysine + CO2 (R04225, EC 1.2.4.4). Catalysed by 2-oxoisovalerate dehydrogenase E1 component subunit alpha: BckdhA; 2-oxoisovalerate dehydrogenase E1 component subunit beta: bkdA2.
* (S)-2-Methylbutanoyl-CoA <=> [Dihydrolipoyllysine-residue (2-methylpropanoyl)transferase] S-(2-methylbutanoyl)dihydrolipoyllysine. (S)-2-Methylbutanoyl-CoA + Enzyme N6-(dihydrolipoyl)lysine <=> CoA + [Dihydrolipoyllysine-residue (2-methylpropanoyl)transferase] S-(2-methylbutanoyl)dihydrolipoyllysine (R03174, EC 2.3.1.168). Catalysed by 2-oxoisovalerate dehydrogenase E2 component (dihydrolipoyl transacylase): dbT.
* D-Fructose <=> D-Fructose 6-phosphate. ATP + D-Fructose <=> ADP + D-Fructose 6-phosphate (R00760, EC 2.7.1.4). Catalysed by fructokinase: PSHAb0209.
* D-Fructose 1-phosphate <=> Glycerone phosphate. D-Fructose 1-phosphate <=> Glycerone phosphate + D-Glyceraldehyde (R02568, EC 4.1.2.13). Catalysed by fructose-bisphosphate aldolase, class I: PSHAb0548; fructose-bisphosphate aldolase, class II: fbaA.
* alpha-D-Glucose <=> beta-D-Glucose (R01602, EC 5.1.3.3). Catalysed by aldose 1-epimerase: galM.
* beta-D-Glucose <=> beta-D-Glucose 6-phosphate. ATP + beta-D-Glucose <=> ADP + beta-D-Glucose 6-phosphate (R01600, EC 2.7.1.2). Catalysed by glucokinase: PSHAa1364.
* alpha-D-Glucose 6-phosphate <=> alpha-D-Glucose. Protein N(pi)-phospho-L-histidine + D-Glucose <=> Protein histidine + alpha-D-Glucose 6-phosphate (R02738, EC 2.7.1.199). Catalysed by sugar PTS system EIIA component: PSHAa1333.
* CTP <=> CMP. CTP + H2O <=> CMP + Diphosphate (R00515, EC 3.6.1.9, 3.6.1.-). Catalysed by nucleoside triphosphate diphosphatase: mazG; nucleoside triphosphate pyrophosphatase: PSHAa2679.
* CMP <=> Cytosine. CMP + H2O <=> Cytosine + D-Ribose 5-phosphate (R00510, EC 3.2.2.10). Catalysed by pyrimidine/purine-5'-nucleotide nucleosidase: PSHAb0469.
* CMP <=> Cytidine. CMP + H2O <=> Cytidine + Orthophosphate (R00511, EC 3.1.3.5, 3.1.3.-). Catalysed by 5'/3'-nucleotidase: surE; pyrimidine 5'-nucleotidase: PSHAa2497; 5'-nucleotidase / UDP-sugar diphosphatase: PSHAa2167, ushA.
* Cytidine <=> Uridine. Cytidine + H2O <=> Uridine + Ammonia (R01878, EC 3.5.4.5). Catalysed by cytidine deaminase: cdd (PSHAb0315).
* Cytidine <=> Cytosine. Cytidine + Orthophosphate <=> Cytosine + alpha-D-Ribose 1-phosphate (R02296, EC 2.4.2.2). Catalysed by purine/pyrimidine-nucleoside phosphorylase: PSHAa0672.
* CMP <=> Cytidine. ATP + Cytidine <=> ADP + CMP (R00513, EC 2.7.1.48). Catalysed by uridine kinase: udk (PSHAb0080).
* CMP <=> Cytidine. UTP + Cytidine <=> UDP + CMP (R00516). Catalysed by uridine kinase: udk.
* CMP <=> Cytidine. GTP + Cytidine <=> GDP + CMP (R00517, EC 2.7.1.48). Catalysed by uridine kinase: udk.
* CMP <=> Cytidine. dATP + Cytidine <=> dADP + CMP (R01548). Catalysed by uridine kinase: udk.
* CMP <=> Cytidine. dGTP + Cytidine <=> dGDP + CMP (R02091). Catalysed by uridine kinase: udk.
* CMP <=> Cytidine. dCTP + Cytidine <=> dCDP + CMP (R02371). Catalysed by uridine kinase: udk.
* CMP <=> Cytidine. dUTP + Cytidine <=> dUDP + CMP (R02372). Catalysed by uridine kinase: udk.
* CDP <=> CMP. ATP + CMP <=> ADP + CDP (R00512, EC 2.7.4.25). Catalysed by CMP/dCMP kinase: cmk (PSHAa1424).
* dCTP <=> dUTP. dCTP + H2O <=> dUTP + Ammonia (R02325, EC 3.5.4.13). Catalysed by dCTP deaminase: dcd (PSHAa1319).
* dUDP <=> dUMP. ATP + dUMP <=> ADP + dUDP (R02098, EC 2.7.4.9). Catalysed by dTMP kinase: tmk.
* Glutaconyl-1-CoA <=> Crotonoyl-CoA. Glutaconyl-1-CoA <=> Crotonoyl-CoA + CO2 (R03028, EC 1.3.8.6, 7.2.4.5). Catalysed by carboxybiotin decarboxylase: oadB.
* L-Serine <=> Dehydroalanine. L-Serine <=> Dehydroalanine + H2O (R00590, EC 4.3.1.17). Catalysed by L-serine dehydratase: sdaA.
